ModelinRefCondition_ade (SystemsBioinformatics/cbmpy): Histidine metabolism
Organism: an organism or community that the file does not name
10 reactions.
The model file names no subsystems; reactions are grouped by the subsystem or pathway that their identifiers have in BiGG, VMH, KEGG or MetaCyc, so a group may be only a fragment of its pathway.

1. Imidazole acetaldeyde dehydrogenase, EC 1.2.1.3
   NAD+ + H2O + Imidazole-4-acetaldehyde => 2 H+ + NADH + Imidazole-4-acetate  (cytosol)

2. phosphoribosylpyrophosphate synthetase, EC 2.7.6.1
   ATP + alpha-D-Ribose 5-phosphate <=> H+ + AMP + 5-Phospho-alpha-D-ribose 1-diphosphate  (cytosol)

3. ATP phosphoribosyltransferase, EC 2.4.2.17
   ATP + 5-Phospho-alpha-D-ribose 1-diphosphate => Diphosphate + 1-(5-Phosphoribosyl)-ATP  (cytosol)

4. phosphoribosyl-ATP pyrophosphatase, EC 3.6.1.31
   H2O + 1-(5-Phosphoribosyl)-ATP => H+ + Diphosphate + 1-(5-Phosphoribosyl)-AMP  (cytosol)

5. phosphoribosyl-AMP cyclohydrolase, EC 3.5.4.19
   H2O + 1-(5-Phosphoribosyl)-AMP => 1-(5-Phosphoribosyl)-5-[(5-phosphoribosylamino)methylideneamino]imidazole-4-carboxamide  (cytosol)

6. Imidazole-glycerol-3-phosphate synthase, EC 2.4.2.-, 4.1.3.-, 4.3.2.
   L-Glutamine + 5-[(5-phospho-1-deoxyribulos-1-ylamino)methylideneamino]-1-(5-phosphoribosyl)imidazole-4-carboxamide => H+ + L-Glutamate + 5-Amino-1-(5-Phospho-D-ribosyl)imidazole-4-carboxamide + D-erythro-1-(Imidazol-4-yl)glycerol 3-phosphate  (cytosol)

7. imidazoleglycerol-phosphate dehydratase, EC 4.2.1.19
   D-erythro-1-(Imidazol-4-yl)glycerol 3-phosphate => H2O + 3-(Imidazol-4-yl)-2-oxopropyl phosphate  (cytosol)

8. histidinol-phosphate transaminase, EC 2.6.1.9
   L-Glutamate + 3-(Imidazol-4-yl)-2-oxopropyl phosphate => 2-Oxoglutarate + L-Histidinol phosphate  (cytosol)

9. histidinol-phosphatase, EC 3.1.3.15
   H2O + L-Histidinol phosphate => Phosphate + L-Histidinol  (cytosol)

10. histidinol dehydrogenase, EC 1.1.1.23
   2 NAD+ + H2O + L-Histidinol => 3 H+ + 2 NADH + L-Histidine  (cytosol)